Genome-scale metabolic model of Lipomyces starkeyi (LabFisUFV/lista-GEM): Fatty acid metabolism
Organism: an organism or community that the file does not name
76 reactions and 19 genes.

reaction | equation | compartment | EC | gene rule | PMID
r_0100: acetyl-CoA C-acyltransferase (palmitoyl-CoA) | 3-oxooctadecanoyl-CoA + coenzyme A -> acetyl-CoA + palmitoyl-CoA | peroxisome | 2.3.1.16 | ODQ76795.1 or ODQ70042.1 or ODQ74452.1 or ODQ76795.1 or ODQ70042.1 or ODQ73140.1 or ODQ74452.1 or ODQ76795.1 | -
r_0123: acyl-CoA oxidase (hexadecanoyl-CoA) | oxygen + palmitoyl-CoA -> hexadec-2-enoyl-CoA + hydrogen peroxide | peroxisome | 1.3.3.6 | ODQ73567.1 | -
r_0101: acetyl-CoA C-acyltransferase (tetracosanoyl-CoA) | 3-oxohexacosanoyl-CoA + coenzyme A -> acetyl-CoA + tetracosanoyl-CoA | peroxisome | 2.3.1.16 | ODQ76795.1 or ODQ70042.1 or ODQ74452.1 or ODQ76795.1 or ODQ70042.1 or ODQ73140.1 or ODQ74452.1 or ODQ76795.1 | -
r_2241: acyl-CoA oxidase (tetracosanoyl-CoA) | oxygen + tetracosanoyl-CoA -> hydrogen peroxide + trans-tetracos-2-enoyl-CoA | peroxisome | 1.3.3.6 | ODQ73567.1 | -
r_0102: acetyl-CoA C-acyltransferase (myristoyl-CoA) | 3-oxopalmitoyl-CoA + coenzyme A -> acetyl-CoA + myristoyl-CoA | peroxisome | 2.3.1.16 | ODQ76795.1 or ODQ70042.1 or ODQ74452.1 or ODQ76795.1 or ODQ70042.1 or ODQ73140.1 or ODQ74452.1 or ODQ76795.1 | -
r_0125: acyl-CoA oxidase (tetradecanoyl-CoA) | myristoyl-CoA + oxygen -> hydrogen peroxide + trans-tetradec-2-enoyl-CoA | peroxisome | 1.3.3.6 | ODQ73567.1 | -
r_0103: acetyl-CoA C-acetyltransferase | 2 acetyl-CoA -> acetoacetyl-CoA + coenzyme A | cytoplasm | 2.3.1.9 | ODQ70042.1 or ODQ73140.1 or ODQ74452.1 or ODQ76795.1 | -
r_0104: acetyl-CoA C-acetyltransferase | 2 acetyl-CoA -> acetoacetyl-CoA + coenzyme A | mitochondrion | 2.3.1.9 | ODQ70042.1 or ODQ73140.1 or ODQ74452.1 or ODQ76795.1 | -
r_0105: acetyl-CoA C-acyltransferase (lauroyl-CoA) | 3-oxotetradecanoyl-CoA + coenzyme A -> acetyl-CoA + lauroyl-CoA | peroxisome | 2.3.1.16 | ODQ76795.1 or ODQ70042.1 or ODQ74452.1 or ODQ76795.1 or ODQ70042.1 or ODQ73140.1 or ODQ74452.1 or ODQ76795.1 | -
r_0121: acyl-CoA oxidase (dodecanoyl-CoA) | lauroyl-CoA + oxygen -> hydrogen peroxide + trans-dodec-2-enoyl-CoA | peroxisome | 1.3.3.6 | ODQ73567.1 | -
r_0106: acetyl-CoA C-acyltransferase (octanoyl-CoA) | 3-oxodecanoyl-CoA + coenzyme A -> acetyl-CoA + octanoyl-CoA | peroxisome | 2.3.1.16 | ODQ76795.1 or ODQ70042.1 or ODQ74452.1 or ODQ76795.1 or ODQ70042.1 or ODQ73140.1 or ODQ74452.1 or ODQ76795.1 | -
r_2238: acyl-CoA oxidase (octanoyl-CoA) | octanoyl-CoA + oxygen -> hydrogen peroxide + trans-oct-2-enoyl-CoA | peroxisome | 1.3.3.6 | ODQ73567.1 | -
r_0107: acetyl-CoA C-acyltransferase (decanoyl-CoA) | 3-oxolauroyl-CoA + coenzyme A -> acetyl-CoA + decanoyl-CoA | peroxisome | 2.3.1.16 | ODQ76795.1 or ODQ70042.1 or ODQ74452.1 or ODQ76795.1 or ODQ70042.1 or ODQ73140.1 or ODQ74452.1 or ODQ76795.1 | -
r_0120: acyl-CoA oxidase (decanoyl-CoA) | decanoyl-CoA + oxygen -> hydrogen peroxide + trans-dec-2-enoyl-CoA | peroxisome | 1.3.3.6 | ODQ73567.1 | -
r_0108: acetyl-Coa carboxylase | acetyl-CoA + ATP + bicarbonate -> ADP + H+ + malonyl-CoA + phosphate | mitochondrion | 6.3.4.14, 6.4.1.2 | ODQ72018.1 | -
r_0109: acetyl-CoA carboxylase, reaction | acetyl-CoA + ATP + bicarbonate -> ADP + H+ + malonyl-CoA + phosphate | cytoplasm | 6.3.4.14 | ODQ75673.1 and ODQ72018.1 | -
r_2140: fatty-acyl-CoA synthase (n-C16:0CoA) | acetyl-CoA + 21 H+ + 7 malonyl-CoA + 14 NADPH -> 7 carbon dioxide + 7 coenzyme A + 7 H2O + 14 NADP(+) + palmitoyl-CoA | cytoplasm | 2.3.1.86 | ODQ70131.1 or (ODQ75304.1 and ODQ70130.1) or ODQ70131.1 or ODQ75303.1 or ODQ75304.1 | -
r_2141: fatty-acyl-CoA synthase (n-C18:0CoA) | acetyl-CoA + 24 H+ + 8 malonyl-CoA + 16 NADPH -> 8 carbon dioxide + 8 coenzyme A + 8 H2O + 16 NADP(+) + stearoyl-CoA | cytoplasm | 2.3.1.86 | ODQ70131.1 or (ODQ75304.1 and ODQ70130.1) or ODQ70131.1 or ODQ75303.1 or ODQ75304.1 | -
r_0122: acyl-CoA oxidase (hexacosanoyl-CoA) | hexacosanoyl-CoA + oxygen -> hydrogen peroxide + trans-hexacos-2-enoyl-CoA | peroxisome | 1.3.3.6 | ODQ73567.1 | -
r_2151: enoyl-ACP reductase (butanoyl-ACP) | H+ + NADPH + trans-but-2-enoyl-ACP -> NADP(+) + butanoyl-ACP | mitochondrion | 1.3.1.104 | ODQ68929.1 | -
r_2152: enoyl-ACP reductase (hexanoyl-ACP) | H+ + NADPH + trans-hex-2-enoyl-ACP -> NADP(+) + hexanoyl-ACP | mitochondrion | 1.3.1.104 | ODQ68929.1 | -
r_2153: enoyl-ACP reductase (octanoyl-ACP) | H+ + NADPH + trans-oct-2-enoyl-ACP -> NADP(+) + octanoyl-ACP | mitochondrion | 1.3.1.104 | ODQ68929.1 | -
r_2154: elongase I (3-oxotetradecanoyl-CoA) | lauroyl-CoA + malonyl-CoA + H+ -> carbon dioxide + coenzyme A + 3-oxotetradecanoyl-CoA | endoplasmic reticulum membrane | 2.3.1.199 | ODQ72067.1 | -
r_2161: B-ketoacyl-CoA reductase ((S)-3-hydroxytetradecanoyl-CoA) | H+ + 3-oxotetradecanoyl-CoA + NADPH -> NADP(+) + (S)-3-hydroxytetradecanoyl-CoA | endoplasmic reticulum membrane | 1.1.1.330 | ODQ71577.1 | -
r_2168: B-hydroxyacyl-CoA dehydratase (trans-tetradec-2-enoyl-CoA) | (S)-3-hydroxytetradecanoyl-CoA <-> H2O + trans-tetradec-2-enoyl-CoA | endoplasmic reticulum membrane | 4.2.1.134 | ODQ76563.1 | -
r_2175: trans-2-enoyl-CoA reductase (n-C14:0CoA) | H+ + NADPH + trans-tetradec-2-enoyl-CoA -> myristoyl-CoA + NADP(+) | endoplasmic reticulum membrane | 1.3.1.93 | ODQ71255.1 or ODQ72730.1 | -
r_2155: elongase I (3-oxopalmitoyl-CoA) | malonyl-CoA + H+ + myristoyl-CoA -> carbon dioxide + coenzyme A + 3-oxopalmitoyl-CoA | endoplasmic reticulum membrane | 2.3.1.199 | ODQ72067.1 | -
r_2162: B-ketoacyl-CoA reductase ((S)-3-hydroxypalmitoyl-CoA) | H+ + 3-oxopalmitoyl-CoA + NADPH -> NADP(+) + (S)-3-hydroxypalmitoyl-CoA | endoplasmic reticulum membrane | 1.1.1.330 | ODQ71577.1 | -
r_2169: B-hydroxyacyl-CoA dehydratase (trans-hexadec-2-enoyl-CoA) | (S)-3-hydroxypalmitoyl-CoA <-> H2O + trans-hexadec-2-enoyl-CoA | endoplasmic reticulum membrane | 4.2.1.134 | ODQ76563.1 | -
r_2176: trans-2-enoyl-CoA reductase (n-C16:0CoA) | H+ + NADPH + trans-hexadec-2-enoyl-CoA -> palmitoyl-CoA + NADP(+) | endoplasmic reticulum membrane | 1.3.1.93 | ODQ71255.1 or ODQ72730.1 | -
r_2156: elongase II (3-oxooctadecanoyl-CoA) | malonyl-CoA + H+ + palmitoyl-CoA -> carbon dioxide + coenzyme A + 3-oxooctadecanoyl-CoA | endoplasmic reticulum membrane | 2.3.1.199 | ODQ72067.1 | -
r_2163: B-ketoacyl-CoA reductase (3-hydroxyoctadecanoyl-CoA) | H+ + 3-oxooctadecanoyl-CoA + NADPH -> NADP(+) + 3-hydroxyoctadecanoyl-CoA | endoplasmic reticulum membrane | 1.1.1.330 | ODQ71577.1 | -
r_2170: B-hydroxyacyl-CoA dehydratase (trans-octadec-2-enoyl-CoA) | 3-hydroxyoctadecanoyl-CoA <-> H2O + trans-octadec-2-enoyl-CoA | endoplasmic reticulum membrane | 4.2.1.134 | ODQ76563.1 | -
r_2177: trans-2-enoyl-CoA reductase (n-C18:0CoA) | H+ + NADPH + trans-octadec-2-enoyl-CoA -> stearoyl-CoA + NADP(+) | endoplasmic reticulum membrane | 1.3.1.93 | ODQ71255.1 or ODQ72730.1 | -
r_2157: elongase II or III (3-oxoicosanoyl-CoA) | malonyl-CoA + H+ + stearoyl-CoA -> carbon dioxide + coenzyme A + 3-oxoicosanoyl-CoA | endoplasmic reticulum membrane | 2.3.1.199 | ODQ72067.1 | -
r_2164: B-ketoacyl-CoA reductase (3-hydroxyicosanoyl-CoA) | H+ + 3-oxoicosanoyl-CoA + NADPH -> NADP(+) + 3-hydroxyicosanoyl-CoA | endoplasmic reticulum membrane | 1.1.1.330 | ODQ71577.1 | -
r_2171: B-hydroxyacyl-CoA dehydratase (trans-icos-2-enoyl-CoA) | 3-hydroxyicosanoyl-CoA <-> H2O + trans-icos-2-enoyl-CoA | endoplasmic reticulum membrane | 4.2.1.134 | ODQ76563.1 | -
r_2178: trans-2-enoyl-CoA reductase (n-C20:0CoA) | H+ + NADPH + trans-icos-2-enoyl-CoA -> icosanoyl-CoA + NADP(+) | endoplasmic reticulum membrane | 1.3.1.93 | ODQ71255.1 or ODQ72730.1 | -
r_2158: elongase II or III (3-oxodocosanoyl-CoA) | malonyl-CoA + H+ + icosanoyl-CoA -> carbon dioxide + coenzyme A + 3-oxodocosanoyl-CoA | endoplasmic reticulum membrane | 2.3.1.199 | ODQ72067.1 | -
r_2165: B-ketoacyl-CoA reductase (3-hydroxydocosanoyl-CoA) | H+ + 3-oxodocosanoyl-CoA + NADPH -> NADP(+) + 3-hydroxydocosanoyl-CoA | endoplasmic reticulum membrane | 1.1.1.330 | ODQ71577.1 | -
r_2172: B-hydroxyacyl-CoA dehydratase (trans-docos-2-enoyl-CoA) | 3-hydroxydocosanoyl-CoA <-> H2O + trans-docos-2-enoyl-CoA | endoplasmic reticulum membrane | 4.2.1.134 | ODQ76563.1 | -
r_2179: trans-2-enoyl-CoA reductase (n-C22:0CoA) | H+ + NADPH + trans-docos-2-enoyl-CoA -> docosanoyl-CoA + NADP(+) | endoplasmic reticulum membrane | 1.3.1.93 | ODQ71255.1 or ODQ72730.1 | -
r_2159: elongase II or III (3-oxotetracosanoyl-CoA) | malonyl-CoA + H+ + docosanoyl-CoA -> carbon dioxide + coenzyme A + 3-oxotetracosanoyl-CoA | endoplasmic reticulum membrane | 2.3.1.199 | ODQ72067.1 | -
r_2166: B-ketoacyl-CoA reductase (3-hydroxytetracosanoyl-CoA) | H+ + 3-oxotetracosanoyl-CoA + NADPH -> NADP(+) + 3-hydroxytetracosanoyl-CoA | endoplasmic reticulum membrane | 1.1.1.330 | ODQ71577.1 | -
r_2173: B-hydroxyacyl-CoA dehydratase (trans-tetracos-2-enoyl-CoA) | 3-hydroxytetracosanoyl-CoA <-> H2O + trans-tetracos-2-enoyl-CoA | endoplasmic reticulum membrane | 4.2.1.134 | ODQ76563.1 | -
r_2180: trans-2-enoyl-CoA reductase (n-C24:0CoA) | H+ + NADPH + trans-tetracos-2-enoyl-CoA -> tetracosanoyl-CoA + NADP(+) | endoplasmic reticulum membrane | 1.3.1.93 | ODQ71255.1 or ODQ72730.1 | -
r_2160: elongase III (3-oxohexacosanoyl-CoA) | malonyl-CoA + H+ + tetracosanoyl-CoA -> carbon dioxide + coenzyme A + 3-oxohexacosanoyl-CoA | endoplasmic reticulum membrane | 2.3.1.199 | ODQ72067.1 | -
r_2167: B-ketoacyl-CoA reductase ((S)-3-hydroxyhexacosanoyl-CoA) | H+ + 3-oxohexacosanoyl-CoA + NADPH -> NADP(+) + (S)-3-hydroxyhexacosanoyl-CoA | endoplasmic reticulum membrane | 1.1.1.330 | ODQ71577.1 | -
r_2174: B-hydroxyacyl-CoA dehydratase (trans-hexacos-2-enoyl-CoA) | (S)-3-hydroxyhexacosanoyl-CoA <-> H2O + trans-hexacos-2-enoyl-CoA | endoplasmic reticulum membrane | 4.2.1.134 | ODQ76563.1 | -
r_2181: trans-2-enoyl-CoA reductase (n-C26:0CoA) | H+ + NADPH + trans-hexacos-2-enoyl-CoA -> NADP(+) + hexacosanoyl-CoA | endoplasmic reticulum membrane | 1.3.1.93 | ODQ71255.1 or ODQ72730.1 | -
r_2183: stearoyl-CoA desaturase (n-C18:0CoA -> n-C18:1CoA), ER membrane | H+ + stearoyl-CoA + oxygen + NADH -> 2 H2O + NAD + oleoyl-CoA | endoplasmic reticulum membrane | 1.14.19.1 | ODQ73471.1 | -
r_2182: palmitoyl-CoA desaturase (n-C16:0CoA -> n-C16:1CoA), ER membrane | H+ + palmitoyl-CoA + oxygen + NADH -> 2 H2O + palmitoleoyl-CoA(4-) + NAD | endoplasmic reticulum membrane | 1.14.19.1 | ODQ73471.1 | -
r_2242: acyl-CoA oxidase (palmitoleoyl-CoA) | oxygen + palmitoleoyl-CoA(4-) -> hydrogen peroxide + trans-2,cis-9-hexadecadienoyl-CoA | peroxisome | 1.3.3.6 | ODQ73567.1 | -
r_2245: acyl-CoA oxidase (oleoyl-CoA) | oleoyl-CoA + oxygen -> hydrogen peroxide + trans-2,cis-9-octadecadienoyl-CoA | peroxisome | 1.3.3.6 | ODQ73567.1 | -
r_2283: acetyl-CoA C-acyltransferase (acetyl-CoA) | coenzyme A + acetoacetyl-CoA -> 2 acetyl-CoA | peroxisome | 2.3.1.16 | ODQ76795.1 or ODQ70042.1 or ODQ74452.1 or ODQ76795.1 or ODQ70042.1 or ODQ73140.1 or ODQ74452.1 or ODQ76795.1 | -
r_2284: acetyl-CoA C-acyltransferase (butanoyl-CoA) | coenzyme A + 3-oxohexanoyl-CoA -> acetyl-CoA + butanoyl-CoA | peroxisome | 2.3.1.16 | ODQ76795.1 or ODQ70042.1 or ODQ74452.1 or ODQ76795.1 or ODQ70042.1 or ODQ73140.1 or ODQ74452.1 or ODQ76795.1 | -
r_2236: acyl-CoA oxidase (butanoyl-CoA) | oxygen + butanoyl-CoA -> hydrogen peroxide + but-2-enoyl-CoA | peroxisome | 1.3.3.6 | ODQ73567.1 | -
r_2285: acetyl-CoA C-acyltransferase (hexanoyl-CoA) | coenzyme A + 3-oxooctanoyl-CoA -> acetyl-CoA + hexanoyl-CoA | peroxisome | 2.3.1.16 | ODQ76795.1 or ODQ70042.1 or ODQ74452.1 or ODQ76795.1 or ODQ70042.1 or ODQ73140.1 or ODQ74452.1 or ODQ76795.1 | -
r_2237: acyl-CoA oxidase (hexanoyl-CoA) | oxygen + hexanoyl-CoA -> hydrogen peroxide + trans-hex-2-enoyl-CoA | peroxisome | 1.3.3.6 | ODQ73567.1 | -
r_2286: acetyl-CoA C-acyltransferase (stearoyl-CoA) | coenzyme A + 3-oxoicosanoyl-CoA -> acetyl-CoA + stearoyl-CoA | peroxisome | 2.3.1.16 | ODQ76795.1 or ODQ70042.1 or ODQ74452.1 or ODQ76795.1 or ODQ70042.1 or ODQ73140.1 or ODQ74452.1 or ODQ76795.1 | -
r_0124: acyl-CoA oxidase (octadecanoyl-CoA) | oxygen + stearoyl-CoA -> hydrogen peroxide + trans-octadec-2-enoyl-CoA | peroxisome | 1.3.3.6 | ODQ73567.1 | -
r_2287: acetyl-CoA C-acyltransferase (icosanoyl-CoA) | coenzyme A + 3-oxodocosanoyl-CoA -> acetyl-CoA + icosanoyl-CoA | peroxisome | 2.3.1.16 | ODQ76795.1 or ODQ70042.1 or ODQ74452.1 or ODQ76795.1 or ODQ70042.1 or ODQ73140.1 or ODQ74452.1 or ODQ76795.1 | -
r_2239: acyl-CoA oxidase (icosanoyl-CoA) | oxygen + icosanoyl-CoA -> hydrogen peroxide + trans-icos-2-enoyl-CoA | peroxisome | 1.3.3.6 | ODQ73567.1 | -
r_2288: acetyl-CoA C-acyltransferase (docosanoyl-CoA) | coenzyme A + 3-oxotetracosanoyl-CoA -> acetyl-CoA + docosanoyl-CoA | peroxisome | 2.3.1.16 | ODQ76795.1 or ODQ70042.1 or ODQ74452.1 or ODQ76795.1 or ODQ70042.1 or ODQ73140.1 or ODQ74452.1 or ODQ76795.1 | -
r_2240: acyl-CoA oxidase (docosanoyl-CoA) | oxygen + docosanoyl-CoA -> hydrogen peroxide + trans-docos-2-enoyl-CoA | peroxisome | 1.3.3.6 | ODQ73567.1 | -
r_2289: acetyl-CoA C-acyltransferase (cis-tetradec-7-enoyl-CoA) | coenzyme A + 3-oxo-cis-hexadec-9-enoyl-CoA -> acetyl-CoA + cis-tetradec-7-enoyl-CoA | peroxisome | 2.3.1.16 | ODQ76795.1 or ODQ70042.1 or ODQ74452.1 or ODQ76795.1 or ODQ70042.1 or ODQ73140.1 or ODQ74452.1 or ODQ76795.1 | -
r_2243: acyl-CoA oxidase (cis-tetradec-7-enoyl-CoA) | oxygen + cis-tetradec-7-enoyl-CoA -> hydrogen peroxide + trans-2,cis-7-tetradecadienoyl-CoA | peroxisome | 1.3.3.6 | ODQ73567.1 | -
r_2290: acetyl-CoA C-acyltransferase (cis-dodec-5-enoyl-CoA) | coenzyme A + 3-oxo-cis-tetradec-7-enoyl-CoA -> acetyl-CoA + cis-dodec-5-enoyl-CoA | peroxisome | 2.3.1.16 | ODQ76795.1 or ODQ70042.1 or ODQ74452.1 or ODQ76795.1 or ODQ70042.1 or ODQ73140.1 or ODQ74452.1 or ODQ76795.1 | -
r_2244: acyl-CoA oxidase (cis-dodec-5-enoyl-CoA) | oxygen + cis-dodec-5-enoyl-CoA -> hydrogen peroxide + trans-2,cis-5-dodecadienoyl-CoA | peroxisome | 1.3.3.6 | ODQ73567.1 | -
r_2291: acetyl-CoA C-acyltransferase (cis-dec-3-enoyl-CoA) | coenzyme A + 3-oxo-cis-dodec-5-enoyl-CoA -> acetyl-CoA + cis-dec-3-enoyl-CoA | peroxisome | 2.3.1.16 | ODQ76795.1 or ODQ70042.1 or ODQ74452.1 or ODQ76795.1 or ODQ70042.1 or ODQ73140.1 or ODQ74452.1 or ODQ76795.1 | -
r_2292: acetyl-CoA C-acyltransferase (cis-hexadec-7-enoyl-CoA) | coenzyme A + 3-oxo-cis-octadec-9-enoyl-CoA -> acetyl-CoA + cis-hexadec-7-enoyl-CoA | peroxisome | 2.3.1.16 | ODQ76795.1 or ODQ70042.1 or ODQ74452.1 or ODQ76795.1 or ODQ70042.1 or ODQ73140.1 or ODQ74452.1 or ODQ76795.1 | -
r_2246: acyl-CoA oxidase (cis-hexadec-7-enoyl-CoA) | oxygen + cis-hexadec-7-enoyl-CoA -> hydrogen peroxide + trans-2,cis-7-hexadecadienoyl-CoA | peroxisome | 1.3.3.6 | ODQ73567.1 | -
r_2293: acetyl-CoA C-acyltransferase (cis-tetradec-5-enoyl-CoA) | coenzyme A + 3-oxo-cis-hexadec-7-enoyl-CoA -> acetyl-CoA + cis-tetradec-5-enoyl-CoA | peroxisome | 2.3.1.16 | ODQ76795.1 or ODQ70042.1 or ODQ74452.1 or ODQ76795.1 or ODQ70042.1 or ODQ73140.1 or ODQ74452.1 or ODQ76795.1 | -
r_2247: acyl-CoA oxidase (cis-tetradec-5-enoyl-CoA) | oxygen + cis-tetradec-5-enoyl-CoA -> hydrogen peroxide + trans-2,cis-5-tetradecadienoyl-CoA | peroxisome | 1.3.3.6 | ODQ73567.1 | -
r_2294: acetyl-CoA C-acyltransferase (cis-dodec-3-enoyl-CoA) | coenzyme A + 3-oxo-cis-tetradec-5-enoyl-CoA -> acetyl-CoA + cis-dodec-3-enoyl-CoA | peroxisome | 2.3.1.16 | ODQ76795.1 or ODQ70042.1 or ODQ74452.1 or ODQ76795.1 or ODQ70042.1 or ODQ73140.1 or ODQ74452.1 or ODQ76795.1 | -
y300013: peroxisomal acyl-CoA thioesterase (18:2) | linoleoyl-CoA + H2O -> linoleate + coenzyme A + H+ | peroxisome | 3.1.2.2 | ODQ69072.1 | -